Cardiolipin Biosynthesis CL(i-12:0/i-24:0/a-15:0/18:2(9Z,11Z)) (SMP0054652, PW055560)

Organism: Homo sapiens
Category: Disease

Description
Cardiolipin (CL) is an important component of the inner mitochondrial membrane where it constitutes about 20% of the total lipid composition. It is essential for the optimal function of numerous enzymes that are involved in mitochondrial energy metabolism. (Wikipedia) Cardiolipin biosynthesis occurs mainly in the mitochondria, but there also exists an alternative synthesis route for CDP-diacylglycerol that takes place in the endoplasmic reticulum. This second route may supplement this pathway. All membrane-localized enzymes are coloured dark green in the image. First, dihydroxyacetone phosphate (or glycerone phosphate) from glycolysis is used by the cytosolic enzyme glycerol-3-phosphate dehydrogenase [NAD(+)] to synthesize sn-glycerol 3-phosphate. Second, the mitochondrial outer membrane enzyme glycerol-3-phosphate acyltransferase esterifies an acyl-group to the sn-1 position of sn-glycerol 3-phosphate to form 1-acyl-sn-glycerol 3-phosphate (lysophosphatidic acid or LPA). Third, the enzyme 1-acyl-sn-glycerol-3-phosphate acyltransferase converts LPA into phosphatidic acid (PA or 1,2-diacyl-sn-glycerol 3-phosphate) by esterifying an acyl-group to the sn-2 position of the glycerol backbone. PA is then transferred to the inner mitochondrial membrane to continue cardiolipin synthesis. Fourth, magnesium-dependent phosphatidate cytidylyltransferase catalyzes the conversion of PA into CDP-diacylglycerol. Fifth, CDP-diacylglycerol--glycerol-3-phosphate 3-phosphatidyltransferase synthesizes phosphatidylglycerophosphate (PGP). Sixth, phosphatidylglycerophosphatase and protein-tyrosine phosphatase dephosphorylates PGP to form phosphatidylglycerol (PG). Last, cardiolipin synthase catalyzes the synthesis of cardiolipin by transferring a phosphatidyl group from a second CDP-diacylglycerol to PG. It requires a divalent metal cation cofactor. Newly synthesized cardiolipins undergo remodeling, a process carried out by the enzyme tafazzin. A mutated tafazzin gene disrupts this post-synthetic remodeling and causes Barth syndrome (BTHS), an X-linked human disease (PMID: 16973164). BTHS patients seem to lack acyl specificity and consequently, many potential cardiolipin species can exist (PMID: 16226238).

Reactions
1. NADH + Dihydroxyacetone phosphate + Hydrogen Ion => NAD + Glycerol 3-phosphate; enzyme: Glycerol-3-phosphate dehydrogenase [NAD(+)], cytoplasmic (GPD1)
2. Isododecanoyl-CoA + Glycerol 3-phosphate => Coenzyme A + LPA(i-12:0/0:0); enzyme: Glycerol-3-phosphate acyltransferase 1, mitochondrial (GPAM)
3. LPA(i-12:0/0:0) + Isotetracosanoyl-CoA => Coenzyme A + PA(i-12:0/i-24:0); enzyme: 1-acyl-sn-glycerol-3-phosphate acyltransferase epsilon (AGPAT5)
4. PA(i-12:0/i-24:0) + Cytidine triphosphate => CDP-DG(i-12:0/i-24:0) + Pyrophosphate; enzyme: Phosphatidate cytidylyltransferase 2 (CDS2); EC 2.7.7.41
5. CDP-DG(i-12:0/i-24:0) + Glycerol 3-phosphate => Cytidine monophosphate + PGP(i-12:0/i-24:0); enzyme: CDP-diacylglycerol--glycerol-3-phosphate 3-phosphatidyltransferase, mitochondrial (PGS1); EC 2.7.8.5
6. Water + PGP(i-12:0/i-24:0) => PG(i-12:0/i-24:0) + Phosphate; enzyme: Phosphatidylglycerophosphatase and protein-tyrosine phosphatase 1 (PTPMT1)
7. PG(i-12:0/i-24:0) + CDP-DG(a-15:0/18:2(9Z,11Z)) => Cytidine monophosphate + CL(i-12:0/i-24:0/a-15:0/18:2(9Z,11Z)); enzyme: Cardiolipin synthase (CRLS1)

Linked pathways
Glycolysis via Dihydroxyacetone phosphate

Proteins
Phosphatidate cytidylyltransferase 2 (CDS2, O95674); Cardiolipin synthase (CRLS1, Q9UJA2); CDP-diacylglycerol--glycerol-3-phosphate 3-phosphatidyltransferase, mitochondrial (PGS1, Q32NB8); Glycerol-3-phosphate acyltransferase 1, mitochondrial (GPAM, Q9HCL2); Glycerol-3-phosphate dehydrogenase [NAD(+)], cytoplasmic (GPD1, P21695); Phosphatidylglycerophosphatase and protein-tyrosine phosphatase 1 (PTPMT1, Q8WUK0); 1-acyl-sn-glycerol-3-phosphate acyltransferase epsilon (AGPAT5, Q9NUQ2)

Metabolites
CDP-DG(a-15:0/18:2(9Z,11Z)); CDP-DG(i-12:0/i-24:0); CL(i-12:0/i-24:0/a-15:0/18:2(9Z,11Z)); Coenzyme A; Cytidine monophosphate; Cytidine triphosphate; Dihydroxyacetone phosphate; Glycerol 3-phosphate; Hydrogen Ion; Isododecanoyl-CoA; Isotetracosanoyl-CoA; LPA(i-12:0/0:0); NAD; NADH; PA(i-12:0/i-24:0); PG(i-12:0/i-24:0); PGP(i-12:0/i-24:0); Phosphate; Pyrophosphate; Water

References
PMID 16678169, PMID 21173190, PMID 22409430, PMID 18238778, PMID 16460752, PMID 24549054, PMID 7772607, PMID 14702039, PMID 17974005